1110546.19 (emmamglass/ProbioticsAndWomensHealth): Sulfur metabolism
Organism: Veillonella tobetsuensis
5 reactions and 7 genes.
The model file names no subsystems; reactions are grouped by the subsystem or pathway that their identifiers have in BiGG, VMH, KEGG or MetaCyc, so a group may be only a fragment of its pathway.
Identifiers like pam:PANA_1376 are KEGG genes, often of other species, which seem to stand in for this genome's matching genes.

1. alkanesulfonate, reduced-FMN:oxygen oxidoreductase (rxn07204_c), EC 1.14.14.5
   Alkanesulfonate + O2 + FMNH2 ⇌ FMN + Sulfite + RCHO + H2O  (cytosol)
   Genes: pam:PANA_1376

2. thiosulfate:cyanide sulfurtranserase (rxn01416_c), EC 2.8.1.1
   HCN + H2S2O3 ⇌ Thiocyanate + H+ + Sulfite  (cytosol)
   Genes: vat:B7L28_07940 or ipo:Ilyop_2771

3. 3'-Phospho-5'-Adenylyl Sulfate 3'-Phosphohydrolase (rxn33222_c), EC 3.1.3.7
   3-phosphoadenylylsulfate + H2O → Phosphate + APS  (cytosol)
   Genes: aba:Acid345_4214 or scd:Spica_1099 or vat:B7L28_03785

4. dimethyl sulfide:menaquinone oxidoreductase (rxn16343_c), EC 1.8.5.3
   Methyl sulfide + mql7 + H2O ⇌ DMSO + Menaquinol  (cytosol)
   Genes: dsx:GD604_00785

5. L-Homocysteine Hydrogen-Sulfide-Lyase (Deaminating; 2-Oxobutanoate-Forming) (rxn00949_c), EC 4.4.1.2
   H2O + Homocysteine → NH3 + H+ + 2-Oxobutyrate + H2S  (cytosol)